Caprolactam degradation in Rickettsia prowazekii str. RpGvF24
Subsystem of Path2Models BMID000000140809, a genome-scale metabolic model of Rickettsia prowazekii str. RpGvF24. It holds 2 reactions and 1 gene.
The model assigns no subsystems; reactions are grouped by the KEGG pathway of their KEGG reaction, so a group may be only a fragment of its pathway. Arrows are two-way because the pipeline did not curate directions.

- H(+) + NADH(2-) + 3-oxoadipyl-CoA(5-) <=> 3-hydroxyadipyl-CoA + NAD(+) in the intracellular. (S)-3-hydroxyacyl-CoA:NAD+ oxidoreductase (EC 1.1.1.157, 1.1.1.35), encoded by MA7_02675. KEGG R06941.
- H2O + 2,3-didehydroadipoyl-CoA <=> 3-hydroxyadipyl-CoA in the intracellular. (3S)-3-hydroxyacyl-CoA hydro-lyase (EC 4.2.1.17), encoded by MA7_02675. KEGG R06942.